One subsystem of AGORA2 Alloscardovia omnicolens 1036 GVAG 103 587 17548 30 31, a genome-scale metabolic model of Alloscardovia omnicolens 1036 GVAG 103 587 17548 30 31, version 2.01: 18 reactions and 10 genes.

1. Meso-diaminopimelate D-dehydrogenase, EC 1.4.1.16
   meso-2,6-Diaminoheptanedioate + H2O + NADP+ <-> H+ + L-2-Amino-6-oxopimelate + NADPH + Ammonium  (cytosol)
   Genes: AC986_RS01100

2. dihydroneopterin aldolase, EC 4.1.2.25
   Dihydroneopterin -> 2-Amino-4-hydroxy-6-hydroxymethyl-7,8-dihydropteridine + glycolaldehyde  (cytosol)
   Genes: AC986_RS03150

3. dihydropteroate synthase, EC 2.5.1.15
   2-Amino-4-hydroxy-6-hydroxymethyl-7,8-dihydropteridine + 4-Aminobenzoate -> Dihydropteroate + H2O  (cytosol)
   Genes: AC986_RS03155

4. dihydrofolate synthase, EC 6.3.2.12
   ATP + Dihydropteroate + L-glutamate -> ADP + 7,8-Dihydrofolate + H+ + phosphate  (cytosol)
   Genes: AC986_RS01460 and AC986_RS01460

5. dihydrofolate reductase, EC 1.5.1.3
   7,8-Dihydrofolate + NADP+ <-> Folate + NADPH  (cytosol)
   Genes: AC986_RS02580

6. Dihydrofolate Reductase, EC 1.5.1.3
   7,8-Dihydrofolate + H+ + NADPH <-> NADP+ + 5,6,7,8-Tetrahydrofolate  (cytosol)
   Genes: AC986_RS02580

7. TetrahydrofolateL-glutamate gamma-ligase (ADP-forming), EC 6.3.2.17
   ATP + L-glutamate + 5,6,7,8-Tetrahydrofolate -> ADP + H+ + phosphate + Tetrahydrofolyl-[Glu](2)  (cytosol)
   Genes: AC986_RS01460 and AC986_RS01460

8. Formate-Tetrahydrofolate Ligase, EC 6.3.2.17
   ATP + Formate + 5,6,7,8-Tetrahydrofolate -> 10-Formyltetrahydrofolate + ADP + phosphate  (cytosol)
   Genes: AC986_RS06695

9. Folylpolyglutamate Synthetase (10Fthf), EC 6.3.2.17
   10-Formyltetrahydrofolate + ATP + 4 L-glutamate -> 10-formyltetrahydrofolate-[Glu](5) + ADP + 3 H2O + H+ + phosphate  (cytosol)
   Genes: AC986_RS01460 and AC986_RS01460

10. Methenyltetrahydrofolate Cyclohydrolase, EC 3.5.4.9
   H2O + 5,10-Methenyltetrahydrofolate <-> 10-Formyltetrahydrofolate + H+  (cytosol)
   Genes: AC986_RS06695 or (AC986_RS07370 and AC986_RS07370)

11. dihydropteroate synthase, EC 2.5.1.15
   2-Amino-4-hydroxy-6-hydroxymethyl-7,8-dihydropteridine diphosphate + 4-Aminobenzoate -> Dihydropteroate + Diphosphate  (cytosol)
   Genes: AC986_RS03155

12. 5-Formethyltetrahydrofolate Cyclo-Ligase, EC 6.3.3.2
   5-formyltetrahydrofolate(2-) + ATP -> ADP + 5,10-Methenyltetrahydrofolate + phosphate  (cytosol)
   Genes: AC986_RS01035

13. Methylenetetrahydrofolate Dehydrogenase (NADP), EC 1.5.1.5
   5,10-Methylenetetrahydrofolate + NADP+ <-> 5,10-Methenyltetrahydrofolate + NADPH  (cytosol)
   Genes: AC986_RS07370 and AC986_RS07370

14. methylenetetrahydrofolate reductase NADPH2, EC 1.5.1.20
   5-Methyltetrahydrofolate + NADP+ <-> 2 H+ + 5,10-Methylenetetrahydrofolate + NADPH  (cytosol)
   Genes: AC986_RS06915

15. GTP 7, 8-8, 9-Dihydrolase, EC 3.5.4.16
   GTP + H2O -> Formamidopyrimidine nucleoside triphosphate  (cytosol)
   Genes: AC986_RS03160

16. Formamidopyrimidine Nucleoside Triphosphate 7, 8-8, 9-Dihydrolase, EC 3.5.4.16
   Formamidopyrimidine nucleoside triphosphate + H2O -> 2,5-Diaminopyrimidine nucleoside triphosphate + Formate + H+  (cytosol)
   Genes: AC986_RS03160

17. GTP 7, 8-8, 9-Dihydrolase, EC 3.5.4.16
   2,5-Diaminopyrimidine nucleoside triphosphate -> 2,5-Diamino-6-(5-triphosphoryl-3,4-trihydroxy-2-oxopentyl)- amino-4-oxopyrimidine  (cytosol)
   Genes: AC986_RS03160

18. 2-Amino-4-Hydroxy-6- (Erythro-1, 2, 3-Trihydroxypropyl) Dihydropteridine Triphosphate 7, 8-8, 9-Dihydrolase, EC 3.5.4.16
   7,8-dihydroneopterin 3-triphosphate(4-) + H2O -> 2,5-Diamino-6-(5-triphosphoryl-3,4-trihydroxy-2-oxopentyl)- amino-4-oxopyrimidine  (cytosol)
   Genes: AC986_RS03160

Genes: AC986_RS01100, AC986_RS02580, AC986_RS01460, AC986_RS03150, AC986_RS03155, AC986_RS01035, AC986_RS06695, AC986_RS06915, AC986_RS07370, AC986_RS03160

Subsystem: Folate metabolism